Ubiquinone and other terpenoid-quinone biosynthesis in Azospirillum thiophilum
Subsystem of KBase model GCF_001305595.1, a genome-scale metabolic model of Azospirillum thiophilum. It holds 15 reactions and 20 genes.
The model file names no subsystems; reactions are grouped by the subsystem or pathway that their identifiers have in BiGG, VMH, KEGG or MetaCyc, so a group may be only a fragment of its pathway.

1. L-Tyrosine:2-oxoglutarate aminotransferase (rxn00527_c0), EC 2.6.1.1, 2.6.1.5, 2.6.1.57
   2-Oxoglutarate + L-Tyrosine <-> L-Glutamate + p-hydroxyphenylpyruvate  (cytosol)
   Genes: (AL072_RS26705 and AL072_RS18420 and AL072_RS10005 and AL072_RS30140 and AL072_RS18310 and AL072_RS05310 and AL072_RS17285 and AL072_RS21425 and AL072_RS29450 and AL072_RS06075) or (AL072_RS32980 and AL072_RS20520 and AL072_RS13305)

2. 4-Hydroxyphenylpyruvate:oxygen oxidoreductase (hydroxylating,decarboxylating) (rxn01827_c0), EC 1.13.11.27
   O2 + p-hydroxyphenylpyruvate <-> CO2 + Homogentisate  (cytosol)
   Genes: AL072_RS25500

3. rxn03397_c0, EC 2.1.1.201
   S-Adenosyl-L-methionine + 2-Octaprenyl-6-methoxy-1,4-benzoquinone -> S-Adenosyl-homocysteine + H+ + 2-Octaprenyl-3-methyl-6-methoxy-1,4-benzoquinone  (cytosol)

4. 3-demethylubiquinone-9 3-o-methyltransferase (rxn11946_c0), EC 2.1.1.64
   S-Adenosyl-L-methionine + 2-Octaprenyl-3-methyl-5-hydroxy-6-methoxy-1,4-benzoquinone <-> S-Adenosyl-homocysteine + H+ + Ubiquinone-8  (cytosol)
   Genes: AL072_RS03660

5. S-adenosyl-L-methionine:3-(all-trans-octaprenyl)benzene-1,2-diol 2-O-methyltransferase (rxn03395_c0), EC 2.1.1.222
   S-Adenosyl-L-methionine + 2-Octaprenyl-6-hydroxyphenol <-> S-Adenosyl-homocysteine + H+ + 2-Octaprenyl-6-methoxyphenol  (cytosol)
   Genes: AL072_RS03660

6. 2-Octaprenyl-3-methyl-6-methoxy-1,4-benzoquinone ,NADPH2:oxygen oxidoreductase (rxn04139_c0), EC 1.14.13.-
   NADPH + O2 + H+ + 2-Octaprenyl-3-methyl-6-methoxy-1,4-benzoquinone -> H2O + NADP + 2-Octaprenyl-3-methyl-5-hydroxy-6-methoxy-1,4-benzoquinone  (cytosol)
   Genes: AL072_RS02045

7. (1R,6R)-6-hydroxy-2-succinylcyclohexa-2,4-diene-1-carboxylate hydrolyase (2-succinylbenzoate-forming) (rxn02832_c0), EC 4.2.1.113
   SHCHC -> H2O + Succinylbenzoate  (cytosol)

8. O-Succinylbenzoate:CoA ligase (AMP-forming) (rxn02831_c0), EC 6.2.1.26
   ATP + CoA + Succinylbenzoate -> PPi + AMP + H+ + Succinylbenzoyl-CoA  (cytosol)

9. O-Succinylbenzoyl-CoA 1,4-dihydroxy-2-naphthoate-lyase (rxn02898_c0), EC 4.1.3.36
   Succinylbenzoyl-CoA -> CoA + 1-4-Dihydroxy-2-naphthoate  (cytosol)

10. Chorismate hydroxymutase (rxn01258_c0), EC 5.4.4.2, 5.4.99.6
   Chorismate -> Isochorismate  (cytosol)

11. chorismate pyruvate-lyase (4-hydroxybenzoate-forming) (rxn00966_c0), EC 4.1.3.40
   Chorismate -> Pyruvate + 4-Hydroxybenzoate  (cytosol)

12. solanesyl-diphosphate:4-hydroxybenzoate nonaprenyltransferase (rxn05034_c0), EC 2.5.1.39
   4-Hydroxybenzoate + Solanesyl diphosphate <-> PPi + H+ + Nonaprenyl-4-hydroxybenzoate  (cytosol)
   Genes: AL072_RS00550

13. all-trans-octaprenyl-diphosphate:4-hydroxybenzoate 3-octaprenyltransferase (rxn03893_c0), EC 2.5.1.-, 2.5.1.39
   4-Hydroxybenzoate + Farnesylfarnesylgeraniol -> PPi + H+ + 3-Octaprenyl-4-hydroxybenzoate  (cytosol)
   Genes: AL072_RS00550

14. 3-octaprenyl-4-hydroxybenzoate carboxy-lyase (rxn03393_c0), EC 4.1.1.-
   H+ + 3-Octaprenyl-4-hydroxybenzoate -> CO2 + 2-Octaprenylphenol  (cytosol)
   Genes: AL072_RS07395 or AL072_RS11115

15. rxn03394 (rxn03394_c0), EC 1.14.13.-
   NADPH + O2 + H+ + 2-Octaprenylphenol -> H2O + NADP + 2-Octaprenyl-6-hydroxyphenol  (cytosol)
   Genes: AL072_RS02975

Genes: AL072_RS03660, AL072_RS00550, AL072_RS26705, AL072_RS18420, AL072_RS10005, AL072_RS30140, AL072_RS18310, AL072_RS05310, AL072_RS17285, AL072_RS21425, AL072_RS29450, AL072_RS06075, AL072_RS32980, AL072_RS20520, AL072_RS13305, AL072_RS02045, AL072_RS25500, AL072_RS07395, AL072_RS11115, AL072_RS02975